One subsystem of AGORA2 Salmonella enterica subsp enterica serovar Enteritidis str 607307 6, a genome-scale metabolic model of Salmonella enterica subsp enterica serovar Enteritidis str 607307 6, version 2.01: 35 reactions and 23 genes.

1. Ethanolamine ammonia-lyase, EC 4.3.1.7
   Ethanolamine => Acetaldehyde + Ammonium  (cytosol)
   Genes: SEEE3076_RS29685 or SEEE3076_RS29680

2. glucosamine-1-phosphate N-acetyltransferase, EC 2.3.1.157
   Acetyl-CoA + D-Glucosamine 1-phosphate => N-Acetyl-D-glucosamine 1-phosphate + Coenzyme A + proton  (cytosol)
   Genes: 891413.3.2914_5_4.peg

3. glutamine synthetase (uaaAgld), EC 6.3.1.2
   ATP + Ammonium + Undecaprenyl-diphospho-N-acetylmuramoyl-(N-acetylglucosamine)-L-alanyl-D-glutamyl-L-lysyl-D-alanyl-D-alanine => ADP + proton + hydrogenphosphate + Undecaprenyl-diphospho-N-acetylmuramoyl-(N-acetylglucosamine)-L-alanyl-D-glutaminyl-L-lysyl-D-alanyl-D-alanine  (cytosol)
   Genes: SEEE3076_RS32960

4. Hexadecanoyl(palmitoyl)-glycerol-3-phosphate O-acyltransferase
   Glycerol 3-phosphate + fa6coa,Iso-C16:0 CoA Isohexadecanoyl-CoA <=> 1-hexadecanoyl-sn-glycerol 3-phosphate + Coenzyme A  (cytosol)
   Genes: SEEE3076_RS39225 or (SEEE3076_RS37240 and SEEE3076_RS44490)

5. phosphoglucosamine mutase, EC 5.4.2.10
   D-Glucosamine 1-phosphate <=> D-Glucosamine 6-phosphate  (cytosol)
   Genes: 891413.3.4282_3.peg

6. Stearoyl-glycerol-3-phosphate O-acyltransferase
   Glycerol 3-phosphate + Stearoyl-CoA (n-C18:0CoA) => 1-octadecanoyl-sn-glycerol 3-phosphate + Coenzyme A  (cytosol)
   Genes: SEEE3076_RS39225 or (SEEE3076_RS37240 and SEEE3076_RS44490)

7. Tetradecanoyl-CoA(myristoyl)-glycerol-3-phosphate O-acyltransferase
   Glycerol 3-phosphate + Tetradecanoyl-CoA (n-C14:0CoA) <=> 1-tetradecanoyl-sn-glycerol 3-phosphate + Coenzyme A  (cytosol)
   Genes: SEEE3076_RS39225 or (SEEE3076_RS37240 and SEEE3076_RS44490)

8. dTDP-4-amino-4,6-dideoxy-D-glucose transaminase, EC 2.6.1.59
   dTDP-4-dehydro-6-deoxy-alpha-D-glucose(2-) + L-glutamate => 2-Oxoglutarate + dTDP-4-amino-4,6-dideoxy-D-galactose  (cytosol)
   Genes: SEEE3076_RS27035

9. dTDP-4-amino-4,6-dideoxy-D-glucose acetyltransferase, EC 2.3.1.210
   Acetyl-CoA + dTDP-4-amino-4,6-dideoxy-D-galactose => Coenzyme A + dTDP-4-acetamido-4,6-dideoxy-D-galactose + proton  (cytosol)
   Genes: SEEE3076_RS27030

10. DTDP-4-Dehydrorhamnose 3, 5-Epimerase, EC 5.1.3.13
   dTDP-4-dehydro-6-deoxy-alpha-D-glucose(2-) => dTDP-4-dehydro-6-deoxy-L-mannose(2-)  (cytosol)
   Genes: SEEE3076_RS27965

11. myristoyl-lipoteichoic acid synthesis (n=24), linked, N-acetylglucosamine substituted, EC 2.7.8.-
   Myristoyllipoteichoic acid (n=24), linked, unsubstituted + 24 UDP-N-acetyl-alpha-D-glucosamine(2-) <=> 24 proton + Myristoyllipoteichoic acid (n=24), linked, N-acetyl-D-glucosamine + 24 UDP  (cytosol)
   Genes: SEEE3076_RS27000

12. palmitoyl-lipoteichoic acid synthesis (n=24), linked, N-acetylglucosamine substituted, EC 2.7.8.-
   Palmitoyllipoteichoic acid (n=24), linked, unsubstituted + 24 UDP-N-acetyl-alpha-D-glucosamine(2-) <=> 24 proton + Palmitoyllipoteichoic acid (n=24), linked, N-acetyl-D-glucosamine + 24 UDP  (cytosol)
   Genes: SEEE3076_RS27000

13. stearoyl-lipoteichoic acid synthesis (n=24), linked, N-acetylglucosamine substituted, EC 2.7.8.-
   Stearoyllipoteichoic acid (n=24), linked, unsubstituted + 24 UDP-N-acetyl-alpha-D-glucosamine(2-) <=> 24 proton + Stearoyllipoteichoic acid (n=24), linked, N-acetyl-D-glucosamine + 24 UDP  (cytosol)
   Genes: SEEE3076_RS27000

14. anteisopentadecanoyl-lipoteichoic acid synthesis (n=24), linked, N-acetylglucosamine substituted, EC 2.7.8.-
   Anteisopentadecanoyllipoteichoic acid (n=24), linked, unsubstituted + 24 UDP-N-acetyl-alpha-D-glucosamine(2-) <=> Anteisopentadecanoyllipoteichoic acid (n=24), linked, N-acetyl-D-glucosamine + 24 proton + 24 UDP  (cytosol)
   Genes: SEEE3076_RS27000

15. anteisoheptadecanoyl-lipoteichoic acid synthesis (n=24), linked, N-acetylglucosamine substituted, EC 2.7.8.-
   Anteisoheptadecanoyllipoteichoic acid (n=24), linked, unsubstituted + 24 UDP-N-acetyl-alpha-D-glucosamine(2-) <=> Anteisoheptadecanoyllipoteichoic acid (n=24), linked, N-acetyl-D-glucosamine + 24 proton + 24 UDP  (cytosol)
   Genes: SEEE3076_RS27000

16. isotetradecanoyl-lipoteichoic acid synthesis (n=24), linked, N-acetylglucosamine substituted, EC 2.7.8.-
   Isotetradecanoyllipoteichoic acid (n=24), linked, unsubstituted + 24 UDP-N-acetyl-alpha-D-glucosamine(2-) <=> 24 proton + Isotetradecanoyllipoteichoic acid (n=24), linked, N-acetyl-D-glucosamine + 24 UDP  (cytosol)
   Genes: SEEE3076_RS27000

17. isopentadecanoyl-lipoteichoic acid synthesis (n=24), linked, N-acetylglucosamine substituted, EC 2.7.8.-
   Isopentadecanoyllipoteichoic acid (n=24), linked, unsubstituted + 24 UDP-N-acetyl-alpha-D-glucosamine(2-) <=> 24 proton + Isopentadecanoyllipoteichoic acid (n=24), linked, N-acetyl-D-glucosamine + 24 UDP  (cytosol)
   Genes: SEEE3076_RS27000

18. isohexadecanoyl-lipoteichoic acid synthesis (n=24), linked, N-acetylglucosamine substituted, EC 2.7.8.-
   Isohexadecanoyllipoteichoic acid (n=24), linked, unsubstituted + 24 UDP-N-acetyl-alpha-D-glucosamine(2-) <=> 24 proton + Isohexadecanoyllipoteichoic acid (n=24), linked, N-acetyl-D-glucosamine + 24 UDP  (cytosol)
   Genes: SEEE3076_RS27000

19. isoheptadecanoyl-lipoteichoic acid synthesis (n=24), linked, N-acetylglucosamine substituted, EC 2.7.8.-
   Isoheptadecanoyllipoteichoic acid (n=24), linked, unsubstituted + 24 UDP-N-acetyl-alpha-D-glucosamine(2-) <=> 24 proton + Isoheptadecanoyllipoteichoic acid (n=24), linked, N-acetyl-D-glucosamine + 24 UDP  (cytosol)
   Genes: SEEE3076_RS27000

20. UDP-N-acetylenolpyruvoylglucosamine reductase, EC 1.1.1.158
   proton + Nicotinamide adenine dinucleotide phosphate - reduced + UDP-N-acetyl-3-O-(1-carboxyvinyl)-D-glucosamine => Nicotinamide adenine dinucleotide phosphate + UDP-N-acetylmuramate  (cytosol)
   Genes: SEEE3076_RS39480

21. UDP-N-acetylmuramoyl-L-alanine synthetase, EC 6.3.2.8
   L-alanine + ATP + UDP-N-acetylmuramate => ADP + proton + hydrogenphosphate + UDP-N-acetylmuramoyl-L-alanine  (cytosol)
   Genes: SEEE3076_RS25655

22. UDP-N-acetylmuramoyl-L-alanyl-D-glutamate synthetase, EC 6.3.2.9
   ATP + D-Glutamate + UDP-N-acetylmuramoyl-L-alanine => ADP + proton + hydrogenphosphate + UDP-N-acetylmuramoyl-L-alanyl-D-glutamate  (cytosol)
   Genes: SEEE3076_RS25670

23. UDP-N-acetylmuramoyl-L-alanyl-D-glutamyl-meso-2,6-diaminopimelate synthetase, EC 6.3.2.13
   meso-2,6-Diaminoheptanedioate + ATP + UDP-N-acetylmuramoyl-L-alanyl-D-glutamate => ADP + proton + hydrogenphosphate + UDP-N-acetylmuramoyl-L-alanyl-D-gamma-glutamyl-meso-2,6-diaminopimelate  (cytosol)
   Genes: SEEE3076_RS25685

24. UDP-N-acetylmuramoyl-L-alanyl-D-glutamyl-meso-2,6-diaminopimeloyl-D-alanyl-D-alanine synthetase, EC 6.3.2.15
   D-Alanyl-D-alanine + ATP + UDP-N-acetylmuramoyl-L-alanyl-D-gamma-glutamyl-meso-2,6-diaminopimelate => ADP + proton + hydrogenphosphate + UDP-N-acetylmuramoyl-L-alanyl-D-glutamyl-meso-2,6-diaminopimeloyl-D-alanyl-D-alanine  (cytosol)

25. phospho-N-acetylmuramoyl-pentapeptide-transferase (meso-2,6-diaminopimelate), EC 2.7.8.13
   Undecaprenyl phosphate + UDP-N-acetylmuramoyl-L-alanyl-D-glutamyl-meso-2,6-diaminopimeloyl-D-alanyl-D-alanine => Undecaprenyl-diphospho-N-acetylmuramoyl-L-alanyl-D-glutamyl-meso-2,6-diaminopimeloyl-D-alanyl-D-alanine + UMP  (cytosol)
   Genes: SEEE3076_RS25675

26. UDP-N-acetylglucosamine-N-acetylmuramyl-(pentapeptide)pyrophosphoryl-undecaprenol N-acetylglucosamine transferase, EC 2.4.1.227
   UDP-N-acetyl-alpha-D-glucosamine(2-) + Undecaprenyl-diphospho-N-acetylmuramoyl-L-alanyl-D-glutamyl-meso-2,6-diaminopimeloyl-D-alanyl-D-alanine => proton + Undecaprenyl-diphospho-N-acetylmuramoyl-(N-acetylglucosamine)-L-ala-D-glu-meso-2,6-diaminopimeloyl-D-ala-D-ala + UDP  (cytosol)
   Genes: SEEE3076_RS25660

27. glutamine synthetase (uaagmda), EC 6.3.1.2
   ATP + Ammonium + Undecaprenyl-diphospho-N-acetylmuramoyl-(N-acetylglucosamine)-L-ala-D-glu-meso-2,6-diaminopimeloyl-D-ala-D-ala => ADP + proton + hydrogenphosphate + Undecaprenyl-diphospho-N-acetylmuramoyl-(N-acetylglucosamine)-L-alanyl-D-glutaminyl-meso-2,6-diaminopimeloyl-D-alanyl-D-alanine  (cytosol)
   Genes: SEEE3076_RS32960

28. Peptidoglycan subunit synthesis
   Peptidoglycan polymer (n-1 subunits) + proton + Undecaprenyl-diphospho-N-acetylmuramoyl-(N-acetylglucosamine)-L-ala-D-glu-meso-2,6-diaminopimeloyl-D-ala-D-ala => Peptidoglycan polymer (n subunits) + Carbon dioxide + Undecaprenyl diphosphate  (cytosol)
   Genes: SEEE3076_RS33350 or SEEE3076_RS25335

29. undecaprenyl-diphosphatase, EC 3.6.1.27
   Water + Undecaprenyl diphosphate => proton + hydrogenphosphate + Undecaprenyl phosphate  (cytosol)
   Genes: SEEE3076_RS44500

30. UDP-N-acetylglucosamine:undecaprenylphosphate N-acetylglucosamine -1-phosphate transferase, EC 2.7.8.33
   UDP-N-acetyl-alpha-D-glucosamine(2-) + Undecaprenyl phosphate => UMP + Undecaprenyl diphospho N-acetyl-glucosamine  (cytosol)
   Genes: SEEE3076_RS27000

31. phospho-N-acetylmuramoyl-pentapeptide-transferase (gamma-glutamate), EC 2.7.8.13
   UDP-N-acetylmuramoyl-L-alanyl-gamma-D-glutamyl-L-lysyl-D-alanyl-D-alanine + Undecaprenyl phosphate => Undecaprenyl-diphospho-N-acetylmuramoyl-L-alanyl-gamma-D-glutamyl-L-lysyl-D-alanyl-D-alanine + UMP  (cytosol)
   Genes: SEEE3076_RS25675

32. UDP-N-acetylglucosamine-N-acetylmuramyl-(pentapeptide)pyrophosphoryl-undecaprenol N-acetylglucosamine transferase, EC 2.4.1.227
   Undecaprenyl-diphospho-N-acetylmuramoyl-L-alanyl-gamma-D-glutamyl-L-lysyl-D-alanyl-D-alanine + UDP-N-acetyl-alpha-D-glucosamine(2-) => proton + Undecaprenyl-diphospho-N-acetylmuramoyl-(N-acetylglucosamine)-L-alanyl-gamma-D-glutamyl-L-lysyl-D-alanyl-D-alanine + UDP  (cytosol)
   Genes: SEEE3076_RS25660

33. glutamine synthetase (uaaGgla), EC 6.3.1.2
   ATP + Ammonium + Undecaprenyl-diphospho-N-acetylmuramoyl-(N-acetylglucosamine)-L-alanyl-gamma-D-glutamyl-L-lysyl-D-alanyl-D-alanine => ADP + proton + hydrogenphosphate + Undecaprenyl-diphospho-N-acetylmuramoyl-(N-acetylglucosamine)-L-alanyl-D-isoglutaminyl-L-lysyl-D-alanyl-D-alanine  (cytosol)
   Genes: SEEE3076_RS32960

34. Undecaprenyl diphosphate synthase, EC 2.5.1.31
   Farnesyl diphosphate + 8 Isopentenyl diphosphate => 8 Diphosphate + Undecaprenyl diphosphate  (cytosol)
   Genes: SEEE3076_RS25175

35. URFGTT, EC 2.1.1.-
   2-Octaprenyl-6-methoxy-1,4-benzoquinone + S-Adenosyl-L-methionine => 2-Octaprenyl-3-methyl-6-methoxy-1,4-benzoquinone + S-Adenosyl-L-homocysteine + proton  (cytosol)
   Genes: 891413.3.633_13.peg

Subsystem: Cell wall biosynthesis